# Biosynthesis of secondary metabolites - Bacillus anthracis Ames (part 1 of 3)
KEGG pathway ban01110
Organism: Bacillus anthracis Ames (Prokaryotes > Bacteria > Bacilli > Bacillus)
Projected from a reference pathway through KEGG orthologs, so not all of it need apply to this organism.
Class: Organism

Valine/isoleucine biosynthesis, pyruvate => valine / 2-oxobutanoate => isoleucine (module M00019, complete in this genome)
Step 1: Pyruvate <=> (S)-2-Acetolactate. (S)-2-Acetolactate + CO2 <=> 2 Pyruvate (R00226, EC 2.2.1.6). Catalysed by acetolactate synthase I/II/III large subunit: alsS (BA_0866), ilvB (BA_1417), ilvB2 (BA_1850); acetolactate synthase I/III small subunit: ilvN (BA_1418).
Step 2: (S)-2-Acetolactate <=> 3-Hydroxy-3-methyl-2-oxobutanoic acid (R05071, EC 1.1.1.86). Catalysed by ketol-acid reductoisomerase: ilvC1 (BA_1419), ilvC2 (BA_1852).
Step 3: 3-Hydroxy-3-methyl-2-oxobutanoic acid <=> (R)-2,3-Dihydroxy-3-methylbutanoate. (R)-2,3-Dihydroxy-3-methylbutanoate + NADP+ <=> 3-Hydroxy-3-methyl-2-oxobutanoic acid + NADPH + H+ (R04440, EC 1.1.1.86). Catalysed by ketol-acid reductoisomerase: ilvC1, ilvC2.
- Alternative to steps 2-3: (S)-2-Acetolactate => (R)-2,3-Dihydroxy-3-methylbutanoate. (R)-2,3-Dihydroxy-3-methylbutanoate + NADP+ <=> (S)-2-Acetolactate + NADPH + H+ (R04439, EC 1.1.1.86). Catalysed by ketol-acid reductoisomerase: ilvC1, ilvC2.
Step 4: (R)-2,3-Dihydroxy-3-methylbutanoate <=> 3-Methyl-2-oxobutanoic acid. (R)-2,3-Dihydroxy-3-methylbutanoate <=> 3-Methyl-2-oxobutanoic acid + H2O (R04441, EC 4.2.1.9). Catalysed by dihydroxy-acid dehydratase: ilvD (BA_1853).
Step 5: 3-Methyl-2-oxobutanoic acid <=> L-Valine. L-Valine + 2-Oxoglutarate <=> 3-Methyl-2-oxobutanoic acid + L-Glutamate (R01214, EC 2.6.1.42). Catalysed by branched-chain amino acid aminotransferase: ilvE1 (BA_1416), ilvE2 (BA_1849).
Step 6: New starting compound: 2-Oxobutanoate <=> (S)-2-Aceto-2-hydroxybutanoate. Pyruvate + 2-Oxobutanoate <=> (S)-2-Aceto-2-hydroxybutanoate + CO2 (R08648, EC 2.2.1.6). Catalysed by acetolactate synthase I/II/III large subunit: alsS, ilvB, ilvB2; acetolactate synthase I/III small subunit: ilvN.
Step 7: (S)-2-Aceto-2-hydroxybutanoate <=> (R)-3-Hydroxy-3-methyl-2-oxopentanoate (R05069, EC 1.1.1.86). Catalysed by ketol-acid reductoisomerase: ilvC1, ilvC2.
Step 8: (R)-3-Hydroxy-3-methyl-2-oxopentanoate <=> (R)-2,3-Dihydroxy-3-methylpentanoate. (R)-2,3-Dihydroxy-3-methylpentanoate + NADP+ <=> (R)-3-Hydroxy-3-methyl-2-oxopentanoate + NADPH + H+ (R05068, EC 1.1.1.86). Catalysed by ketol-acid reductoisomerase: ilvC1, ilvC2.
Step 9: (R)-2,3-Dihydroxy-3-methylpentanoate <=> (S)-3-Methyl-2-oxopentanoic acid. (R)-2,3-Dihydroxy-3-methylpentanoate <=> (S)-3-Methyl-2-oxopentanoic acid + H2O (R05070, EC 4.2.1.9). Catalysed by dihydroxy-acid dehydratase: ilvD.
Step 10: (S)-3-Methyl-2-oxopentanoic acid <=> L-Isoleucine. L-Isoleucine + 2-Oxoglutarate <=> (S)-3-Methyl-2-oxopentanoic acid + L-Glutamate (R02199, EC 2.6.1.42). Catalysed by branched-chain amino acid aminotransferase: ilvE1, ilvE2.

Histidine biosynthesis, PRPP => histidine (module M00026, complete in this genome)
Step 1: 5-Phospho-alpha-D-ribose 1-diphosphate <=> 1-(5-Phospho-D-ribosyl)-ATP. 1-(5-Phospho-D-ribosyl)-ATP + Diphosphate <=> ATP + 5-Phospho-alpha-D-ribose 1-diphosphate (R01071, EC 2.4.2.17). Catalysed by ATP phosphoribosyltransferase: hisG (BA_1425); ATP phosphoribosyltransferase regulatory subunit: hisZ (BA_1424).
Step 2: 1-(5-Phospho-D-ribosyl)-ATP <=> Phosphoribosyl-AMP. 1-(5-Phospho-D-ribosyl)-ATP + H2O <=> Phosphoribosyl-AMP + Diphosphate (R04035, EC 3.6.1.31). Catalysed by phosphoribosyl-ATP pyrophosphohydrolase: hisI (BA_1431).
Step 3: Phosphoribosyl-AMP <=> 5-(5-Phospho-D-ribosylaminoformimino)-1-(5-phosphoribosyl)-imidazole-4-carboxamide. Phosphoribosyl-AMP + H2O <=> 5-(5-Phospho-D-ribosylaminoformimino)-1-(5-phosphoribosyl)-imidazole-4-carboxamide (R04037, EC 3.5.4.19). Catalysed by phosphoribosyl-AMP cyclohydrolase: hisI (BA_5872).
Step 4: 5-(5-Phospho-D-ribosylaminoformimino)-1-(5-phosphoribosyl)-imidazole-4-carboxamide <=> N-(5'-Phospho-D-1'-ribulosylformimino)-5-amino-1-(5''-phospho-D-ribosyl)-4-imidazolecarboxamide (R04640, EC 5.3.1.16). Catalysed by phosphoribosylformimino-5-aminoimidazole carboxamide ribotide isomerase: hisA (BA_1429).
Step 5: N-(5'-Phospho-D-1'-ribulosylformimino)-5-amino-1-(5''-phospho-D-ribosyl)-4-imidazolecarboxamide <=> D-erythro-1-(Imidazol-4-yl)glycerol 3-phosphate. N-(5'-Phospho-D-1'-ribulosylformimino)-5-amino-1-(5''-phospho-D-ribosyl)-4-imidazolecarboxamide + L-Glutamine <=> D-erythro-1-(Imidazol-4-yl)glycerol 3-phosphate + 1-(5'-Phosphoribosyl)-5-amino-4-imidazolecarboxamide + L-Glutamate (R04558, EC 4.3.2.10). Catalysed by imidazole glycerol-phosphate synthase subunit HisF: hisF (BA_1430); imidazole glycerol-phosphate synthase subunit HisH: hisH (BA_1428).
Step 6: D-erythro-1-(Imidazol-4-yl)glycerol 3-phosphate <=> 3-(Imidazol-4-yl)-2-oxopropyl phosphate. D-erythro-1-(Imidazol-4-yl)glycerol 3-phosphate <=> 3-(Imidazol-4-yl)-2-oxopropyl phosphate + H2O (R03457, EC 4.2.1.19). Catalysed by imidazoleglycerol-phosphate dehydratase: hisB (BA_1427).
Step 7: 3-(Imidazol-4-yl)-2-oxopropyl phosphate <=> L-Histidinol phosphate. L-Histidinol phosphate + 2-Oxoglutarate <=> 3-(Imidazol-4-yl)-2-oxopropyl phosphate + L-Glutamate (R03243, EC 2.6.1.9). Catalysed by histidinol-phosphate aminotransferase: hisC1 (BA_1539), hisC2 (BA_2955).
Step 8: L-Histidinol phosphate <=> L-Histidinol. L-Histidinol phosphate + H2O <=> L-Histidinol + Orthophosphate (R03013, EC 3.1.3.15). Catalysed by histidinol-phosphatase (PHP family): BA_1432.
Step 9: L-Histidinol <=> L-Histidinal. L-Histidinol + NAD+ <=> L-Histidinal + NADH + H+ (R03012, EC 1.1.1.23). Catalysed by histidinol dehydrogenase: hisD (BA_1426).
Step 10: L-Histidinal <=> L-Histidine. L-Histidinal + H2O + NAD+ <=> L-Histidine + NADH + H+ (R01163, EC 1.1.1.23). Catalysed by histidinol dehydrogenase: hisD.

Riboflavin biosynthesis, plants and bacteria, GTP => riboflavin/FMN/FAD (module M00125, complete in this genome)
Step 1: GTP <=> 2,5-Diamino-6-(5-phospho-D-ribosylamino)pyrimidin-4(3H)-one. GTP + 4 H2O <=> Formate + 2,5-Diamino-6-(5-phospho-D-ribosylamino)pyrimidin-4(3H)-one + 2 Orthophosphate (R00425, EC 3.5.4.25). Catalysed by 3,4-dihydroxy 2-butanone 4-phosphate synthase / GTP cyclohydrolase II: ribBA (BA_4333).
Step 2: 2,5-Diamino-6-(5-phospho-D-ribosylamino)pyrimidin-4(3H)-one <=> 5-Amino-6-(5'-phosphoribosylamino)uracil. 2,5-Diamino-6-(5-phospho-D-ribosylamino)pyrimidin-4(3H)-one + H2O <=> 5-Amino-6-(5'-phosphoribosylamino)uracil + Ammonia (R03459, EC 3.5.4.26). Catalysed by diaminohydroxyphosphoribosylaminopyrimidine deaminase / 5-amino-6-(5-phosphoribosylamino)uracil reductase: ribD (BA_4331).
Step 3: 5-Amino-6-(5'-phosphoribosylamino)uracil <=> 5-Amino-6-(5'-phospho-D-ribitylamino)uracil. 5-Amino-6-(5'-phospho-D-ribitylamino)uracil + NADP+ <=> 5-Amino-6-(5'-phosphoribosylamino)uracil + NADPH + H+ (R03458, EC 1.1.1.193). Catalysed by diaminohydroxyphosphoribosylaminopyrimidine deaminase / 5-amino-6-(5-phosphoribosylamino)uracil reductase: ribD.
Step 4: 5-Amino-6-(5'-phospho-D-ribitylamino)uracil <=> 5-Amino-6-(1-D-ribitylamino)uracil. 5-Amino-6-(5'-phospho-D-ribitylamino)uracil + H2O <=> 5-Amino-6-(1-D-ribitylamino)uracil + Orthophosphate (R07280, EC 3.1.3.104). Catalysed by 5-amino-6-(5-phospho-D-ribitylamino)uracil phosphatase: BA_1174.
Step 5: New starting compound: D-Ribulose 5-phosphate <=> L-3,4-Dihydroxybutan-2-one 4-phosphate. D-Ribulose 5-phosphate <=> L-3,4-Dihydroxybutan-2-one 4-phosphate + Formate (R07281, EC 4.1.99.12). Catalysed by 3,4-dihydroxy 2-butanone 4-phosphate synthase / GTP cyclohydrolase II: ribBA.
Step 6: 5-Amino-6-(1-D-ribitylamino)uracil + L-3,4-Dihydroxybutan-2-one 4-phosphate <=> 6,7-Dimethyl-8-(D-ribityl)lumazine. 5-Amino-6-(1-D-ribitylamino)uracil + L-3,4-Dihydroxybutan-2-one 4-phosphate <=> 6,7-Dimethyl-8-(D-ribityl)lumazine + 2 H2O + Orthophosphate (R04457, EC 2.5.1.78). Catalysed by 6,7-dimethyl-8-ribityllumazine synthase: ribH (BA_4334).
Step 7: 6,7-Dimethyl-8-(D-ribityl)lumazine <=> Riboflavin. 2 6,7-Dimethyl-8-(D-ribityl)lumazine <=> Riboflavin + 5-Amino-6-(1-D-ribitylamino)uracil (R00066, EC 2.5.1.9). Catalysed by riboflavin synthase: ribE (BA_4332).
Step 8: Riboflavin <=> FMN. ATP + Riboflavin <=> ADP + FMN (R00549, EC 2.7.1.26). Catalysed by riboflavin kinase / FMN adenylyltransferase: ribF (BA_3946).
Step 9: FMN <=> FAD. ATP + FMN <=> Diphosphate + FAD (R00161, EC 2.7.7.2). Catalysed by riboflavin kinase / FMN adenylyltransferase: ribF.

Menaquinone biosynthesis, chorismate (+ polyprenyl-PP) => menaquinol (module M00116, complete in this genome)
Step 1: Chorismate <=> Isochorismate (R01717, EC 5.4.4.2). Catalysed by isochorismate synthase: dhbC (BA_2369); menaquinone-specific isochorismate synthase: menF (BA_5112).
Step 2: Isochorismate <=> 2-Succinyl-5-enolpyruvyl-6-hydroxy-3-cyclohexene-1-carboxylate. Isochorismate + 2-Oxoglutarate <=> 2-Succinyl-5-enolpyruvyl-6-hydroxy-3-cyclohexene-1-carboxylate + CO2 (R08165, EC 2.2.1.9). Catalysed by 2-succinyl-5-enolpyruvyl-6-hydroxy-3-cyclohexene-1-carboxylate synthase: menD (BA_5111).
Step 3: 2-Succinyl-5-enolpyruvyl-6-hydroxy-3-cyclohexene-1-carboxylate <=> (1R,6R)-6-Hydroxy-2-succinylcyclohexa-2,4-diene-1-carboxylate. 2-Succinyl-5-enolpyruvyl-6-hydroxy-3-cyclohexene-1-carboxylate <=> (1R,6R)-6-Hydroxy-2-succinylcyclohexa-2,4-diene-1-carboxylate + Pyruvate (R08166, EC 4.2.99.20). Catalysed by 2-succinyl-6-hydroxy-2,4-cyclohexadiene-1-carboxylate synthase: menH (BA_5110).
Step 4: (1R,6R)-6-Hydroxy-2-succinylcyclohexa-2,4-diene-1-carboxylate <=> 2-Succinylbenzoate. 2-Succinylbenzoate + H2O <=> (1R,6R)-6-Hydroxy-2-succinylcyclohexa-2,4-diene-1-carboxylate (R04031, EC 4.2.1.113). Catalysed by o-succinylbenzoate synthase: BA_5107.
Step 5: 2-Succinylbenzoate <=> 2-Succinylbenzoyl-CoA. ATP + 2-Succinylbenzoate + CoA <=> AMP + Diphosphate + 2-Succinylbenzoyl-CoA (R04030, EC 6.2.1.26). Catalysed by o-succinylbenzoate---CoA ligase: BA_5108.
Step 6: 2-Succinylbenzoyl-CoA <=> 1,4-Dihydroxy-2-naphthoyl-CoA. 2-Succinylbenzoyl-CoA <=> 1,4-Dihydroxy-2-naphthoyl-CoA + H2O (R07263, EC 4.1.3.36). Catalysed by naphthoate synthase: menB (BA_5109).
Step 7: 1,4-Dihydroxy-2-naphthoyl-CoA <=> 1,4-Dihydroxy-2-naphthoate. 1,4-Dihydroxy-2-naphthoyl-CoA + H2O <=> 1,4-Dihydroxy-2-naphthoate + CoA (R07262, EC 3.1.2.28). Catalysed by 1,4-dihydroxy-2-naphthoyl-CoA hydrolase: BA_5148.
Step 8: 1,4-Dihydroxy-2-naphthoate + all-trans-Polyprenyl diphosphate <=> Demethylmenaquinol. all-trans-Polyprenyl diphosphate + 1,4-Dihydroxy-2-naphthoate <=> Demethylmenaquinol + Diphosphate + CO2 (R10757, EC 2.5.1.74). Catalysed by 1,4-dihydroxy-2-naphthoate polyprenyltransferase: menA (BA_3186), BA_5113.
Step 9: Demethylmenaquinol <=> Menaquinol. Demethylmenaquinol + S-Adenosyl-L-methionine <=> Menaquinol + S-Adenosyl-L-homocysteine (R09736, EC 2.1.1.163). Catalysed by demethylmenaquinone methyltransferase / 2-methoxy-6-polyprenyl-1,4-benzoquinol methylase: menG (BA_1534).

C5 isoprenoid biosynthesis, non-mevalonate pathway (module M00096, complete in this genome)
Step 1: D-Glyceraldehyde 3-phosphate + Pyruvate <=> 1-Deoxy-D-xylulose 5-phosphate. Pyruvate + D-Glyceraldehyde 3-phosphate <=> 1-Deoxy-D-xylulose 5-phosphate + CO2 (R05636, EC 2.2.1.7). Catalysed by 1-deoxy-D-xylulose-5-phosphate synthase: dxs (BA_4400).
Step 2: 1-Deoxy-D-xylulose 5-phosphate <=> 2-C-Methyl-D-erythritol 4-phosphate. 2-C-Methyl-D-erythritol 4-phosphate + NADP+ <=> 1-Deoxy-D-xylulose 5-phosphate + NADPH + H+ (R05688, EC 1.1.1.267). Catalysed by 1-deoxy-D-xylulose-5-phosphate reductoisomerase: dxr1 (BA_3409), dxr2 (BA_3959).
Step 3: 2-C-Methyl-D-erythritol 4-phosphate <=> 4-(Cytidine 5'-diphospho)-2-C-methyl-D-erythritol. 2-C-Methyl-D-erythritol 4-phosphate + CTP <=> 4-(Cytidine 5'-diphospho)-2-C-methyl-D-erythritol + Diphosphate (R05633, EC 2.7.7.60). Catalysed by 2-C-methyl-D-erythritol 4-phosphate cytidylyltransferase: ispD (BA_0084).
Step 4: 4-(Cytidine 5'-diphospho)-2-C-methyl-D-erythritol <=> 2-Phospho-4-(cytidine 5'-diphospho)-2-C-methyl-D-erythritol. 4-(Cytidine 5'-diphospho)-2-C-methyl-D-erythritol + ATP <=> 2-Phospho-4-(cytidine 5'-diphospho)-2-C-methyl-D-erythritol + ADP (R05634, EC 2.7.1.148). Catalysed by 4-diphosphocytidyl-2-C-methyl-D-erythritol kinase: ispE (BA_0043).
Step 5: 2-Phospho-4-(cytidine 5'-diphospho)-2-C-methyl-D-erythritol <=> 2-C-Methyl-D-erythritol 2,4-cyclodiphosphate. 2-Phospho-4-(cytidine 5'-diphospho)-2-C-methyl-D-erythritol <=> 2-C-Methyl-D-erythritol 2,4-cyclodiphosphate + CMP (R05637, EC 4.6.1.12). Catalysed by 2-C-methyl-D-erythritol 2,4-cyclodiphosphate synthase: ispF (BA_0085).
Step 6: 2-C-Methyl-D-erythritol 2,4-cyclodiphosphate <=> 1-Hydroxy-2-methyl-2-butenyl 4-diphosphate. 2-C-Methyl-D-erythritol 2,4-cyclodiphosphate + 2 Reduced ferredoxin <=> 1-Hydroxy-2-methyl-2-butenyl 4-diphosphate + H2O + 2 Oxidized ferredoxin (R08689, EC 1.17.7.1). Catalysed by (E)-4-hydroxy-3-methylbut-2-enyl-diphosphate synthase: ispG (BA_4502). Alternatively: 1-Hydroxy-2-methyl-2-butenyl 4-diphosphate + H2O + Oxidized flavodoxin <=> 2-C-Methyl-D-erythritol 2,4-cyclodiphosphate + Reduced flavodoxin (R10859, EC 1.17.7.3). Catalysed by (E)-4-hydroxy-3-methylbut-2-enyl-diphosphate synthase: ispG.
Step 7: 1-Hydroxy-2-methyl-2-butenyl 4-diphosphate <=> Isopentenyl diphosphate. 1-Hydroxy-2-methyl-2-butenyl 4-diphosphate + 2 Reduced ferredoxin + 2 H+ <=> Isopentenyl diphosphate + 2 Oxidized ferredoxin + H2O (R05884, EC 1.17.7.4). Catalysed by 4-hydroxy-3-methylbut-2-en-1-yl diphosphate reductase: ispH (BA_4511).
Step 8: Isopentenyl diphosphate <=> Dimethylallyl diphosphate (R01123, EC 5.3.3.2). Catalysed by isopentenyl-diphosphate Delta-isomerase: BA_1520.

Lysine biosynthesis, DAP aminotransferase pathway, aspartate => lysine (module M00527, complete in this genome)
Step 1: L-Aspartate <=> 4-Phospho-L-aspartate. ATP + L-Aspartate <=> ADP + 4-Phospho-L-aspartate (R00480, EC 2.7.2.4). Catalysed by aspartate kinase: dapG1 (BA_1811), dapG2 (BA_3936).
Step 2: 4-Phospho-L-aspartate <=> L-Aspartate 4-semialdehyde. L-Aspartate 4-semialdehyde + Orthophosphate + NADP+ <=> 4-Phospho-L-aspartate + NADPH + H+ (R02291, EC 1.2.1.11). Catalysed by aspartate-semialdehyde dehydrogenase: asd1 (BA_2436), asd2 (BA_3937).
Step 3: L-Aspartate 4-semialdehyde <=> (2S,4S)-4-Hydroxy-2,3,4,5-tetrahydrodipicolinate. L-Aspartate 4-semialdehyde + Pyruvate <=> (2S,4S)-4-Hydroxy-2,3,4,5-tetrahydrodipicolinate + H2O (R10147, EC 4.3.3.7). Catalysed by 4-hydroxy-tetrahydrodipicolinate synthase: dapA1 (BA_2832), dapA2 (BA_3935).
Step 4: (2S,4S)-4-Hydroxy-2,3,4,5-tetrahydrodipicolinate <=> 2,3,4,5-Tetrahydrodipicolinate. 2,3,4,5-Tetrahydrodipicolinate + NAD+ + H2O <=> (2S,4S)-4-Hydroxy-2,3,4,5-tetrahydrodipicolinate + NADH + H+ (R04198, EC 1.17.1.8). Catalysed by 4-hydroxy-tetrahydrodipicolinate reductase: dapB (BA_1555). Alternatively: 2,3,4,5-Tetrahydrodipicolinate + NADP+ + H2O <=> (2S,4S)-4-Hydroxy-2,3,4,5-tetrahydrodipicolinate + NADPH + H+ (R04199, EC 1.17.1.8). Catalysed by 4-hydroxy-tetrahydrodipicolinate reductase: dapB.
Step 5: 2,3,4,5-Tetrahydrodipicolinate <=> LL-2,6-Diaminoheptanedioate. LL-2,6-Diaminoheptanedioate + 2-Oxoglutarate <=> 2,3,4,5-Tetrahydrodipicolinate + L-Glutamate + H2O (R07613, EC 2.6.1.83). Catalysed by LL-diaminopimelate aminotransferase: BA_2899.
Step 6: LL-2,6-Diaminoheptanedioate <=> meso-2,6-Diaminoheptanedioate (R02735, EC 5.1.1.7). Catalysed by diaminopimelate epimerase: dapF (BA_5170).
Step 7: meso-2,6-Diaminoheptanedioate <=> L-Lysine. meso-2,6-Diaminoheptanedioate <=> L-Lysine + CO2 (R00451, EC 4.1.1.20). Catalysed by diaminopimelate decarboxylase: lysA (BA_1438).

Siroheme biosynthesis, glutamyl-tRNA => siroheme (module M00846, complete in this genome)
Step 1: L-Glutamyl-tRNA(Glu) <=> (S)-4-Amino-5-oxopentanoate. L-Glutamyl-tRNA(Glu) + NADPH + H+ <=> (S)-4-Amino-5-oxopentanoate + tRNA(Glu) + NADP+ (R04109, EC 1.2.1.70). Catalysed by glutamyl-tRNA reductase: hemA (BA_4698).
Step 2: (S)-4-Amino-5-oxopentanoate <=> 5-Aminolevulinate. 5-Aminolevulinate <=> (S)-4-Amino-5-oxopentanoate (R02272, EC 5.4.3.8). Catalysed by glutamate-1-semialdehyde 2,1-aminomutase: hemL1 (BA_0531), hemL2 (BA_4693).
Step 3: 5-Aminolevulinate <=> Porphobilinogen. 2 5-Aminolevulinate <=> Porphobilinogen + 2 H2O (R00036, EC 4.2.1.24). Catalysed by porphobilinogen synthase: hemB (BA_4694).
Step 4: Porphobilinogen <=> Hydroxymethylbilane. 4 Porphobilinogen + H2O <=> Hydroxymethylbilane + 4 Ammonia (R00084, EC 2.5.1.61). Catalysed by hydroxymethylbilane synthase: hemC (BA_4696).
Step 5: Hydroxymethylbilane <=> Uroporphyrinogen III. Hydroxymethylbilane <=> Uroporphyrinogen III + H2O (R03165, EC 4.2.1.75). Catalysed by uroporphyrinogen-III synthase: hemD (BA_4695); uroporphyrinogen III methyltransferase / synthase: BA_2144.
Step 6: Uroporphyrinogen III <=> Precorrin 2. 2 S-Adenosyl-L-methionine + Uroporphyrinogen III <=> 2 S-Adenosyl-L-homocysteine + Precorrin 2 (R03194, EC 2.1.1.107). Catalysed by uroporphyrin-III C-methyltransferase: cysG (BA_1445); uroporphyrinogen III methyltransferase / synthase: BA_2144.
Step 7: Precorrin 2 <=> Sirohydrochlorin. Precorrin 2 + NAD+ <=> Sirohydrochlorin + NADH + H+ (R03947, EC 1.3.1.76). Catalysed by precorrin-2 dehydrogenase: BA_1447, BA_2142.
Step 8: Sirohydrochlorin <=> Siroheme. Siroheme + 2 H+ <=> Fe2+ + Sirohydrochlorin (R02864, EC 4.99.1.4). Catalysed by sirohydrochlorin ferrochelatase: BA_1446.

Shikimate pathway, phosphoenolpyruvate + erythrose-4P => chorismate (module M00022, complete in this genome)
Step 1: Phosphoenolpyruvate + D-Erythrose 4-phosphate <=> 2-Dehydro-3-deoxy-D-arabino-heptonate 7-phosphate. Phosphoenolpyruvate + D-Erythrose 4-phosphate + H2O <=> 2-Dehydro-3-deoxy-D-arabino-heptonate 7-phosphate + Orthophosphate (R01826, EC 2.5.1.54). Catalysed by 3-deoxy-7-phosphoheptulonate synthase / chorismate mutase: BA_2958.
Step 2: 2-Dehydro-3-deoxy-D-arabino-heptonate 7-phosphate <=> 3-Dehydroquinate. 2-Dehydro-3-deoxy-D-arabino-heptonate 7-phosphate <=> 3-Dehydroquinate + Orthophosphate (R03083, EC 4.2.3.4). Catalysed by 3-dehydroquinate synthase: aroB (BA_1538).
Step 3: 3-Dehydroquinate <=> 3-Dehydroshikimate. 3-Dehydroquinate <=> 3-Dehydroshikimate + H2O (R03084, EC 4.2.1.10). Catalysed by 3-dehydroquinate dehydratase II: aroQ (BA_4423).
Step 4: 3-Dehydroshikimate <=> Shikimate. Shikimate + NADP+ <=> 3-Dehydroshikimate + NADPH + H+ (R02413, EC 1.1.1.25). Catalysed by shikimate dehydrogenase: aroE (BA_4561).
Step 5: Shikimate <=> Shikimate 3-phosphate. ATP + Shikimate <=> ADP + Shikimate 3-phosphate (R02412, EC 2.7.1.71). Catalysed by shikimate kinase: aroK (BA_4457).
Step 6: Shikimate 3-phosphate <=> 5-O-(1-Carboxyvinyl)-3-phosphoshikimate. Phosphoenolpyruvate + Shikimate 3-phosphate <=> Orthophosphate + 5-O-(1-Carboxyvinyl)-3-phosphoshikimate (R03460, EC 2.5.1.19). Catalysed by 3-phosphoshikimate 1-carboxyvinyltransferase: aroA (BA_2953).
Step 7: 5-O-(1-Carboxyvinyl)-3-phosphoshikimate <=> Chorismate. 5-O-(1-Carboxyvinyl)-3-phosphoshikimate <=> Chorismate + Orthophosphate (R01714, EC 4.2.3.5). Catalysed by chorismate synthase: aroC1 (BA_1537), aroC2 (BA_2956).

Tryptophan biosynthesis, chorismate => tryptophan (module M00023, complete in this genome)
Step 1: Chorismate <=> Anthranilate. Chorismate + Ammonia <=> Anthranilate + Pyruvate + H2O (R00985, EC 4.1.3.27). Catalysed by anthranilate synthase component I: trpE (BA_1248); anthranilate synthase component II: BA_1249. Alternatively: Chorismate + L-Glutamine <=> Anthranilate + Pyruvate + L-Glutamate (R00986, EC 4.1.3.27). Catalysed by anthranilate synthase component I: trpE; anthranilate synthase component II: BA_1249.
Step 2: Anthranilate <=> N-(5-Phospho-D-ribosyl)anthranilate. N-(5-Phospho-D-ribosyl)anthranilate + Diphosphate <=> Anthranilate + 5-Phospho-alpha-D-ribose 1-diphosphate (R01073, EC 2.4.2.18). Catalysed by anthranilate phosphoribosyltransferase: trpD (BA_1250).
Step 3: N-(5-Phospho-D-ribosyl)anthranilate <=> 1-(2-Carboxyphenylamino)-1-deoxy-D-ribulose 5-phosphate (R03509, EC 5.3.1.24). Catalysed by phosphoribosylanthranilate isomerase: trpF (BA_1252).
Step 4: 1-(2-Carboxyphenylamino)-1-deoxy-D-ribulose 5-phosphate <=> Indoleglycerol phosphate. 1-(2-Carboxyphenylamino)-1-deoxy-D-ribulose 5-phosphate <=> Indoleglycerol phosphate + CO2 + H2O (R03508, EC 4.1.1.48). Catalysed by indole-3-glycerol phosphate synthase: BA_1251.
Step 5: Indoleglycerol phosphate <=> L-Tryptophan. L-Serine + Indoleglycerol phosphate <=> L-Tryptophan + D-Glyceraldehyde 3-phosphate + H2O (R02722, EC 4.2.1.20). Catalysed by tryptophan synthase alpha chain: trpA (BA_1254); tryptophan synthase beta chain: trpB (BA_1253).

Glyoxylate cycle (module M00012, complete in this genome)
Step 1: Acetyl-CoA + Oxaloacetate <=> Citrate. Citrate + CoA <=> Acetyl-CoA + H2O + Oxaloacetate (R00351, EC 2.3.3.1, 2.3.3.5). Catalysed by citrate synthase: mmgD (BA_2348); 2-methylcitrate synthase: citZ (BA_4839).
Step 2: Citrate <=> cis-Aconitate. Citrate <=> cis-Aconitate + H2O (R01325, EC 4.2.1.3). Catalysed by aconitate hydratase A / 2-methylisocitrate dehydratase: acnA (BA_3677).
Step 3: cis-Aconitate <=> Isocitrate. Isocitrate <=> cis-Aconitate + H2O (R01900, EC 4.2.1.3). Catalysed by aconitate hydratase A / 2-methylisocitrate dehydratase: acnA.
Step 4: Isocitrate <=> Glyoxylate. Isocitrate <=> Succinate + Glyoxylate (R00479, EC 4.1.3.1). Catalysed by isocitrate/methylisocitrate lyase: aceA (BA_1132).
Step 5: Acetyl-CoA + Glyoxylate <=> (S)-Malate. (S)-Malate + CoA <=> Acetyl-CoA + H2O + Glyoxylate (R00472, EC 2.3.3.9). Catalysed by malate synthase: aceB (BA_1131).
Step 6: (S)-Malate <=> Oxaloacetate. (S)-Malate + NAD+ <=> Oxaloacetate + NADH + H+ (R00342, EC 1.1.1.37). Catalysed by malate dehydrogenase: mdh (BA_4837).

Threonine biosynthesis, aspartate => homoserine => threonine (module M00018, complete in this genome)
Step 1: L-Aspartate <=> 4-Phospho-L-aspartate. Reaction R00480 (dapG1, dapG2), as in step 1 of module M00527.
Step 2: 4-Phospho-L-aspartate <=> L-Aspartate 4-semialdehyde. Reaction R02291 (asd1, asd2), as in step 2 of module M00527.
Step 3: L-Aspartate 4-semialdehyde <=> L-Homoserine. L-Homoserine + NAD+ <=> L-Aspartate 4-semialdehyde + NADH + H+ (R01773, EC 1.1.1.3). Catalysed by homoserine dehydrogenase: hom1 (BA_1968), BA_2608, hom2 (BA_5654). Alternatively: L-Homoserine + NADP+ <=> L-Aspartate 4-semialdehyde + NADPH + H+ (R01775, EC 1.1.1.3). Catalysed by homoserine dehydrogenase: hom1, BA_2608, hom2.
Step 4: L-Homoserine <=> O-Phospho-L-homoserine. ATP + L-Homoserine <=> ADP + O-Phospho-L-homoserine (R01771, EC 2.7.1.39). Catalysed by homoserine kinase: thrB (BA_1970).
Step 5: O-Phospho-L-homoserine <=> L-Threonine. O-Phospho-L-homoserine + H2O <=> L-Threonine + Orthophosphate (R01466, EC 4.2.3.1). Catalysed by threonine synthase: thrC (BA_1969).

Petrobactin biosynthesis, spermidine => petrobactin (module M01060, complete in this genome)
Step 1: 3-Dehydroshikimate <=> 3,4-Dihydroxybenzoate. 3-Dehydroshikimate <=> 3,4-Dihydroxybenzoate + H2O (R01627, EC 4.2.1.118). Catalysed by 3-dehydroshikimate dehydratase: asbF (BA_1986).
Step 2: 3,4-Dihydroxybenzoate => (3,4-Dihydroxybenzoyl)adenylate. ATP + 3,4-Dihydroxybenzoate <=> Diphosphate + (3,4-Dihydroxybenzoyl)adenylate (R12576, EC 6.2.1.62). Catalysed by 3,4-dihydroxybenzoate---[aryl-carrier protein] ligase: asbC (BA_1983).
Step 3: (3,4-Dihydroxybenzoyl)adenylate => 3,4-Dihydroxybenzoyl-[aryl-carrier protein]. (3,4-Dihydroxybenzoyl)adenylate + Aryl-carrier protein <=> AMP + 3,4-Dihydroxybenzoyl-[aryl-carrier protein] (R12577, EC 6.2.1.62). Catalysed by 3,4-dihydroxybenzoate---[aryl-carrier protein] ligase: asbC.
Step 4: New starting compound: Spermidine + Citrate => N-Citryl-spermidine. Spermidine + Citrate + ATP <=> N-Citryl-spermidine + AMP + Diphosphate (R12596, EC 6.3.2.-). Catalysed by spermidine-citrate ligase: asbA (BA_1981).
Step 5: N-Citryl-spermidine => N8,N'8-Citryl-bis(spermidine). N-Citryl-spermidine + Spermidine + ATP <=> N8,N'8-Citryl-bis(spermidine) + AMP + Diphosphate (R12598, EC 6.3.2.-). Catalysed by 3,4-dihydroxybenzoyl-citryl-spermidine/N-citryl-spermidine--spermidine ligase: asbB (BA_1982).
Step 6: N8,N'8-Citryl-bis(spermidine) => N1-(3,4-Dihydroxybenzoyl)-N8,N'8-citryl-bis(spermidine). N8,N'8-Citryl-bis(spermidine) + 3,4-Dihydroxybenzoyl-[aryl-carrier protein] <=> N1-(3,4-Dihydroxybenzoyl)-N8,N'8-citryl-bis(spermidine) + Aryl-carrier protein (R12600). Catalysed by petrobactin synthase: asbE (BA_1985).
Step 7: From the product of step 4: N-Citryl-spermidine + 3,4-Dihydroxybenzoyl-[aryl-carrier protein] => N1-(3,4-Dihydroxybenzoyl)-N8-citryl spermidine. N-Citryl-spermidine + 3,4-Dihydroxybenzoyl-[aryl-carrier protein] <=> N1-(3,4-Dihydroxybenzoyl)-N8-citryl spermidine + Aryl-carrier protein (R12597). Catalysed by petrobactin synthase: asbE.
Step 8: N1-(3,4-Dihydroxybenzoyl)-N8-citryl spermidine => N1-(3,4-Dihydroxybenzoyl)-N8,N'8-citryl-bis(spermidine). N1-(3,4-Dihydroxybenzoyl)-N8-citryl spermidine + Spermidine + ATP <=> N1-(3,4-Dihydroxybenzoyl)-N8,N'8-citryl-bis(spermidine) + AMP + Diphosphate (R12599, EC 6.3.2.-). Catalysed by 3,4-dihydroxybenzoyl-citryl-spermidine/N-citryl-spermidine--spermidine ligase: asbB.
Step 9: N1-(3,4-Dihydroxybenzoyl)-N8,N'8-citryl-bis(spermidine) => Petrobactin. N1-(3,4-Dihydroxybenzoyl)-N8,N'8-citryl-bis(spermidine) + 3,4-Dihydroxybenzoyl-[aryl-carrier protein] <=> Petrobactin + Aryl-carrier protein (R12601). Catalysed by petrobactin synthase: asbE.

Pantothenate biosynthesis, valine/L-aspartate => pantothenate (module M00119, complete in this genome)
Step 1: L-Valine <=> 3-Methyl-2-oxobutanoic acid. Reaction R01214 (ilvE1, ilvE2), as in step 5 of module M00019.
Step 2: 3-Methyl-2-oxobutanoic acid <=> 2-Dehydropantoate. 5,10-Methylenetetrahydrofolate + 3-Methyl-2-oxobutanoic acid + H2O <=> Tetrahydrofolate + 2-Dehydropantoate (R01226, EC 2.1.2.11). Catalysed by 3-methyl-2-oxobutanoate hydroxymethyltransferase: panB (BA_1562).
Step 3: 2-Dehydropantoate <=> (R)-Pantoate. (R)-Pantoate + NADP+ <=> 2-Dehydropantoate + NADPH + H+ (R02472, EC 1.1.1.169). Catalysed by 2-dehydropantoate 2-reductase: panE1 (BA_1884), panE2 (BA_4059).
Step 4: New starting compound: L-Aspartate <=> beta-Alanine. L-Aspartate <=> beta-Alanine + CO2 (R00489, EC 4.1.1.11). Catalysed by aspartate 1-decarboxylase: panD (BA_1564).
Step 5: (R)-Pantoate + beta-Alanine <=> Pantothenate. ATP + (R)-Pantoate + beta-Alanine <=> AMP + Diphosphate + Pantothenate (R02473, EC 6.3.2.1). Catalysed by pantoate--beta-alanine ligase: panC (BA_1563).

Leucine biosynthesis, 2-oxoisovalerate => 2-oxoisocaproate (module M00432, complete in this genome)
Step 1: 3-Methyl-2-oxobutanoic acid + Acetyl-CoA <=> alpha-Isopropylmalate. alpha-Isopropylmalate + CoA <=> Acetyl-CoA + 3-Methyl-2-oxobutanoic acid + H2O (R01213, EC 2.3.3.13). Catalysed by 2-isopropylmalate synthase: leuA (BA_1420).
Step 2: alpha-Isopropylmalate <=> (2R,3S)-3-Isopropylmalate. alpha-Isopropylmalate <=> 2-Isopropylmaleate + H2O (R03968, EC 4.2.1.33). Catalysed by 3-isopropylmalate/(R)-2-methylmalate dehydratase large subunit: leuC (BA_1422); 3-isopropylmalate/(R)-2-methylmalate dehydratase small subunit: leuD (BA_1423). Then: (2R,3S)-3-Isopropylmalate <=> 2-Isopropylmaleate + H2O (R04001, EC 4.2.1.33). Catalysed by 3-isopropylmalate/(R)-2-methylmalate dehydratase large subunit: leuC; 3-isopropylmalate/(R)-2-methylmalate dehydratase small subunit: leuD.
